One subsystem of Lactobacillus crispatus strain VMC3 (Tjmoutinho/Lactobacillus), a genome-scale metabolic model of Lactobacillus crispatus: 7 reactions and 2 genes.
The model file names no subsystems; reactions are grouped by the subsystem or pathway that their identifiers have in BiGG, VMH, KEGG or MetaCyc, so a group may be only a fragment of its pathway.

reaction | equation | compartment | EC | gene rule | PMID
rxn04723 | H2O + NAD + 3-Methylsalicylaldehyde <-> NADH + 2 H+ + 3-Methylsalicylate | cytosol | 1.2.1.- | 47770_._28_._peg_._2208 | -
(2-naphthyl)methanol:NAD+ oxidoreductase | NAD + (2-Naphthyl)methanol <-> NADH + H+ + 2-Naphthaldehyde | cytosol | 1.1.1.1 | 47770_._28_._peg_._1050 | -
rxn04737 | H2O + NAD + 2-Naphthaldehyde <-> NADH + 2 H+ + 2-Naphthoic acid | cytosol | 1.2.1.- | 47770_._28_._peg_._2208 | -
salicylaldehyde:NAD+ oxidoreductase | H2O + NAD + Salicylaldehyde <-> NADH + 2 H+ + SALC | cytosol | 1.2.1.-, 1.2.1.65 | 47770_._28_._peg_._2208 | -
1-hydroxymethylnaphthalene:NAD+ oxidoreductase | NAD + 1-Naphthalenemethanol <-> NADH + H+ + 1-Naphthaldehyde | cytosol | 1.1.1.1 | 47770_._28_._peg_._1050 | -
rxn04727 | H2O + NAD + 1-Naphthaldehyde <-> NADH + 2 H+ + 1-Naphthoic acid | cytosol | 1.2.1.- | 47770_._28_._peg_._2208 | -
rxn04744 | H2O + NAD + 4-Hydroxymethylsalicylaldehyde <-> NADH + 2 H+ + 4-Hydroxymethylsalicylate | cytosol | 1.2.1.- | 47770_._28_._peg_._2208 | -

Genes: 47770_._28_._peg_._2208, 47770_._28_._peg_._1050

Subsystem: Naphthalene degradation